Valine, leucine and isoleucine degradation in Streptomyces scabies (strain 87.22)
Subsystem of Path2Models BMID000000140210, a genome-scale metabolic model of Streptomyces scabies (strain 87.22). It holds 29 reactions and 60 genes.
The model assigns no subsystems; reactions are grouped by the KEGG pathway of their KEGG reaction, so a group may be only a fragment of its pathway. Arrows are two-way because the pipeline did not curate directions.

- acetoacetate + succinyl-CoA(5-) <-> acetoacetyl-CoA(4-) + succinate(2-) in the intracellular. succinyl-CoA:acetoacetate CoA-transferase (EC 2.8.3.5), encoded by SCAB_90621 or SCAB_90631.
- CoA + acetoacetyl-CoA(4-) <-> 2 acetyl-CoA(4-) in the intracellular. Acetyl-CoA:acetyl-CoA C-acetyltransferase (EC 2.3.1.16, 2.3.1.9), encoded by SCAB_13361 or SCAB_28481 or SCAB_54571 or SCAB_65321 or SCAB_68691 or SCAB_84931.
- acetoacetate + acetyl-CoA(4-) <-> (3S)-3-hydroxy-3-methylglutaryl-CoA(5-) in the intracellular. (S)-3-hydroxy-3-methylglutaryl-CoA acetoacetate-lyase (acetyl-CoA-forming) (EC 4.1.3.4), encoded by SCAB_58011 or MetaCyc_GJ76_5672_MONOMER.
- CoA + 2-methylacetoacetyl-CoA(4-) <-> acetyl-CoA(4-) + propionyl-CoA(4-) in the intracellular. acetyl-CoA:propanoyl-CoA 2-C-acetyltransferase (EC 2.3.1.16, 2.3.1.9), encoded by SCAB_20951.
- H(+) + (S)-methylmalonyl-CoA(5-) + ADP + phosphate <-> ATP + bicarbonate + propionyl-CoA(4-) in the intracellular. Propanoyl-CoA:carbon-dioxide ligase (ADP-forming) (EC 6.4.1.3), encoded by SCAB_34571 or SCAB_51271.
- H(+) + ADP + phosphate + 3-methylglutaconyl-CoA <-> ATP + 3-methylbut-2-enoyl-CoA + bicarbonate in the intracellular. 3-Methylcrotonoyl-CoA:carbon-dioxide ligase (ADP-forming) (EC 6.4.1.4), encoded by SCAB_58031.
- H2O + 3-methylbut-2-enoyl-CoA <-> 3-hydroxyisovaleryl-CoA in the intracellular. 3-Hydroxyisopentyl-CoA hydro-lyase (EC 4.2.1.17), encoded by SCAB_13351 or SCAB_51311 or SCAB_68731 or SCAB_7611 or SCAB_84901.
- H(+) + isovaleryl-CoA + FAD <-> H(+) + FADH2 + 3-methylbut-2-enoyl-CoA in the intracellular. 3-methylbutanoyl-CoA:(acceptor) 2,3-oxidoreductase (EC 1.3.8.4, 1.3.8.7, 1.3.99.10, 1.3.99.3), encoded by SCAB_58051 or SCAB_72831.
- CoA + NAD(+) + (S)-methylmalonate semialdehyde <-> NADH(2-) + CO(2) + propionyl-CoA(4-) in the intracellular. (S)-Methylmalonate semialdehyde:NAD+ oxidoreductase (CoA-propanoylating) (EC 1.2.1.27), encoded by SCAB_58931.
- 2 H(+) + (S)-3-methyl-2-oxovalerate + Thiamine diphosphate <-> CO(2) + 2-Methyl-1-hydroxybutyl-TPP in the intracellular. R07603 (EC 1.2.4.4), encoded by SCAB_11101 or SCAB_34651 or SCAB_67061.
- H(+) + [Dihydrolipoyllysine-residue (2-methylpropanoyl)transferase] S-(2-methylbutanoyl)dihydrolipoyllysine + Thiamine diphosphate <-> 2-Methyl-1-hydroxybutyl-TPP + Enzyme N6-(lipoyl)lysine in the intracellular. R07604 (EC 1.2.4.4), encoded by SCAB_11101 or SCAB_34651 or SCAB_67061.
- H(+) + NADH(2-) + Enzyme N6-(lipoyl)lysine <-> dihydrolipoylprotein + NAD(+) in the intracellular. enzyme N6-(dihydrolipoyl)lysine:NAD+ oxidoreductase (EC 1.8.1.4), encoded by SCAB_11101 or SCAB_34651 or SCAB_67061 or SCAB_29781 or SCAB_37561 or SCAB_37571 or SCAB_63051 or SCAB_67051 or SCAB_45161 or SCAB_45171 or SCAB_45181 or SCAB_45291 or SCAB_45301 or SCAB_45311 or SCAB_64301 or SCAB_67031 or SCAB_87741 or SCAB_87751 or SCAB_87761.
- dihydrolipoylprotein + 2-methylbutanoyl-CoA <-> CoA + [Dihydrolipoyllysine-residue (2-methylpropanoyl)transferase] S-(2-methylbutanoyl)dihydrolipoyllysine in the intracellular. (S)-2-methylbutanoyl-CoA:enzyme N6-(dihydrolipoyl)lysine S-(2-methylbutanoyl)transferase (EC 2.3.1.168), encoded by SCAB_11101 or SCAB_34651 or SCAB_67061.
- 3-hydroxy-2-isobutyrate + NAD(+) <-> H(+) + NADH(2-) + (S)-methylmalonate semialdehyde in the intracellular. 3-Hydroxy-2-methylpropanoate:NAD+ oxidoreductase (EC 1.1.1.31, 1.1.1.35), encoded by SCAB_13351 or SCAB_47481 or MetaCyc_GJ76_1763_MONOMER.
- H2O + NAD(+) + (S)-methylmalonate semialdehyde <-> 2 H(+) + NADH(2-) + methylmalonate(2-) in the intracellular. (S)-Methylmalonate semialdehyde:NAD+ oxidoreductase (EC 1.2.1.3), encoded by SCAB_34751 or SCAB_39931 or SCAB_72631 or SCAB_79811.
- H(+) + NADH(2-) + 2-methylacetoacetyl-CoA(4-) <-> (2S,3S)-3-hydroxy-2-methylbutanoyl-CoA(4-) + NAD(+) in the intracellular. (2S,3S)-3-hydroxy-2-methylbutanoyl-CoA:NAD+ oxidoreductase (EC 1.1.1.178, 1.1.1.35), encoded by SCAB_13351.
- H2O + 2-methylbut-2-enoyl-CoA <-> (2S,3S)-3-hydroxy-2-methylbutanoyl-CoA(4-) in the intracellular. (2S,3S)-3-Hydroxy-2-methylbutanoyl-CoA hydro-liase (EC 4.2.1.17), encoded by SCAB_13351 or SCAB_51311 or SCAB_68731 or SCAB_7611 or SCAB_84901.
- H(+) + NADH(2-) + NH4(+) + 3-methyl-2-oxobutanoate <-> L-valine zwitterion + H2O + NAD(+) in the intracellular. L-Valine:NAD+ oxidoreductase(deaminating) (EC 1.4.1.23, 1.4.1.9), encoded by SCAB_47881 or SCAB_18441 or SCAB_26941 or SCAB_74561.
- H(+) + NADH(2-) + NH4(+) + 4-methyl-2-oxopentanoate <-> L-leucine zwitterion + H2O + NAD(+) in the intracellular. L-leucine:NAD+ oxidoreductase (deaminating) (EC 1.4.1.9), encoded by SCAB_26941 or SCAB_74561.
- 4-methyl-2-oxopentanoate + L-glutamate <-> L-leucine zwitterion + 2-oxoglutarate in the intracellular. L-Leucine:2-oxoglutarate aminotransferase (EC 2.6.1.42, 2.6.1.6, 2.6.1.67), encoded by SCAB_26941 or SCAB_74561 or MetaCyc_GJ76_2590_MONOMER.
- 3-methyl-2-oxobutanoate + L-glutamate <-> L-valine zwitterion + 2-oxoglutarate in the intracellular. L-Valine:2-oxoglutarate aminotransferase (EC 2.6.1.42, 2.6.1.6), encoded by SCAB_26941 or SCAB_74561 or SCAB_18441 or SCAB_47881 or MetaCyc_GJ76_2590_MONOMER.
- 2-oxoglutarate + L-isoleucine zwitterion <-> (S)-3-methyl-2-oxovalerate + L-glutamate in the intracellular. L-Isoleucine:2-oxoglutarate aminotransferase (EC 2.6.1.42, 2.6.1.67), encoded by SCAB_26941 or SCAB_74561 or MetaCyc_GJ76_2590_MONOMER.
- H2O + L-isoleucine zwitterion + dioxygen <-> NH4(+) + hydrogen peroxide + (S)-3-methyl-2-oxovalerate in the intracellular. L-Isoleucine:oxygen oxidoreductase (deaminating) (EC 1.4.3.2), encoded by SCAB_26941 or SCAB_74561.
- 2-oxoglutarate + (S)-3-aminoisobutyric acid zwitterion <-> L-glutamate + (S)-methylmalonate semialdehyde in the intracellular. L-3-amino-isobutanoate:2-oxoglutarate aminotransferase (EC 2.6.1.22), encoded by SCAB_25691.
- succinyl-CoA(5-) <-> (R)-methylmalonyl-CoA(5-) in the intracellular. (R)-Methylmalonyl-CoA CoA-carbonylmutase (EC 5.4.99.2), encoded by SCAB_23031 or SCAB_23041 or SCAB_28301 or SCAB_35151 or SCAB_35881 or SCAB_6731.
- (R)-methylmalonyl-CoA(5-) <-> (S)-methylmalonyl-CoA(5-) in the intracellular. Methylmalonyl-CoA epimerase (EC 5.1.99.1), encoded by SCAB_28491.
- H2O + methacrylyl-CoA <-> (S)-3-hydroxyisobutyryl-CoA in the intracellular. (S)-3-Hydroxyisobutyryl-CoA hydro-lyase (EC 4.2.1.17), encoded by SCAB_13351 or SCAB_51311 or SCAB_68731 or SCAB_7611 or SCAB_84901.
- AH2 + methacrylyl-CoA <-> isobutyryl-CoA + an oxidized electron acceptor in the intracellular. 2-methylpropanoyl-CoA:(acceptor) 2,3-oxidoreductase (EC 1.3.8.1, 1.3.8.7, 1.3.99.-, 1.3.99.12), encoded by SCAB_58051 or SCAB_72831.
- AH2 + 2-methylbut-2-enoyl-CoA <-> 2-methylbutanoyl-CoA + an oxidized electron acceptor in the intracellular. (S)-2-methylbutanoyl-CoA:acceptor 2,3-oxidoreductase (EC 1.3.8.1, 1.3.8.7, 1.3.99.12, 1.3.99.2, 1.3.99.3), encoded by SCAB_58051 or SCAB_72831.